# Propanoate metabolism - Cyanobacterium sp. IPPAS B-1200
KEGG pathway cyr00640
Organism: Cyanobacterium sp. IPPAS B-1200 (Prokaryotes > Bacteria > Cyanobacteriota > Cyanobacterium)
Derived from the reference map by orthology, which does not show that the pathway is active here.
Only part of this genome's gene assignments is listed here.
Class: Metabolism > Carbohydrate metabolism

Reactions
* Oxaloacetate + Propanoyl-CoA <=> 2-Methylcitrate. 2-Methylcitrate + CoA <=> Propanoyl-CoA + Oxaloacetate + H2O (R00931, EC 2.3.3.5). Catalysed by 2-methylcitrate synthase: A5482_007690.
* (Z)-But-2-ene-1,2,3-tricarboxylate <=> (2S,3R)-3-Hydroxybutane-1,2,3-tricarboxylate. (2S,3R)-3-Hydroxybutane-1,2,3-tricarboxylate <=> (Z)-But-2-ene-1,2,3-tricarboxylate + H2O (R04425, EC 4.2.1.99). Catalysed by aconitate hydratase 2 / 2-methylisocitrate dehydratase: acnB (A5482_007705).
* Propanoyl-CoA <=> Propionyladenylate. Propionyladenylate + CoA <=> AMP + Propanoyl-CoA (R00926, EC 6.2.1.1). Catalysed by acetyl-CoA synthetase: acs (A5482_005155).
* Propionyladenylate <=> Propanoate. ATP + Propanoate <=> Diphosphate + Propionyladenylate (R01354, EC 6.2.1.1). Catalysed by acetyl-CoA synthetase: acs.
* 2-Oxobutanoate <=> Propanoyl-CoA. 2-Oxobutanoate + CoA <=> Propanoyl-CoA + Formate (R06987, EC 2.3.1.54). Catalysed by formate C-acetyltransferase: pflB (A5482_002920).
* Enzyme N6-(dihydrolipoyl)lysine => Enzyme N6-(lipoyl)lysine. Enzyme N6-(dihydrolipoyl)lysine + NAD+ <=> Enzyme N6-(lipoyl)lysine + NADH + H+ (R07618, EC 1.8.1.4). Catalysed by dihydrolipoyl dehydrogenase: lpdA (A5482_004050).
* Acetyl-CoA => Malonyl-CoA. ATP + Acetyl-CoA + HCO3- <=> ADP + Orthophosphate + Malonyl-CoA (R00742, EC 6.4.1.2). Catalysed by acetyl-CoA carboxylase, biotin carboxylase subunit: accC (A5482_013075); acetyl-CoA carboxylase carboxyl transferase subunit beta: accD (A5482_004730); acetyl-CoA carboxylase biotin carboxyl carrier protein: accB (A5482_007300).
